One subsystem of 286138.0 (lanl/friendlyNets), a genome-scale metabolic model of uncultured Dorea sp.: 11 reactions and 11 genes.
The model file names no subsystems; reactions are grouped by the subsystem or pathway that their identifiers have in BiGG, VMH, KEGG or MetaCyc, so a group may be only a fragment of its pathway.

1. 5-Amino-2-oxopentanoate:2-oxoglutarate aminotransferase, EC 2.6.1.9
   L-histidinol-phosphate + 2-Oxoglutarate <=> imidazole acetol-phosphate + L-Glutamate  (cytosol)
   Genes: SCH49304.1

2. 1-(5-phospho-D-ribosyl)-ATP:diphosphate phospho-alpha-D-ribosyl-transferase, EC 2.4.2.17
   ATP + PRPP => Phosphoribosyl-ATP + PPi + H+  (cytosol)
   Genes: SCH20607.1 or SCH20631.1

3. Phosphoribosyl-ATP pyrophosphohydrolase, EC 3.6.1.31
   H2O + Phosphoribosyl-ATP => PPi + 2 H+ + Phosphoribosyl-AMP  (cytosol)
   Genes: SCH20721.1

4. 1-(5-phospho-D-ribosyl)-AMP 1,6-hydrolase, EC 3.5.4.19
   Phosphoribosyl-AMP + H2O <=> phosphoribosylformiminoaicar-phosphate  (cytosol)
   Genes: SCH20721.1

5. N-(5'-Phospho-D-ribosylformimino)-5-amino-1- (5''-phospho-D-ribosyl)-4-imidazolecarboxamide ketol-isomerase, EC 5.3.1.16
   H+ + phosphoribosylformiminoaicar-phosphate <=> phosphoribulosylformimino-AICAR-phosphate  (cytosol)
   Genes: SCH65433.1

6. Imidazole-glycerol-3-phosphate synthase, EC 2.4.2.-, 4.1.3.-, 4.3.2.10
   L-Glutamine + phosphoribulosylformimino-AICAR-phosphate => D-erythro-imidazol-glycerol-phosphate + L-Glutamate + 2 H+ + AICAR  (cytosol)
   Genes: SCH39119.1 or SCH39147.1

7. D-erythro-1-(Imidazol-4-yl)glycerol 3-phosphate hydro-lyase, EC 4.2.1.19
   D-erythro-imidazol-glycerol-phosphate => H2O + imidazole acetol-phosphate  (cytosol)
   Genes: SCH20700.1

8. L-Histidinol-phosphate phosphohydrolase, EC 3.1.3.15
   H2O + L-histidinol-phosphate => L-Histidinol + Phosphate  (cytosol)
   Genes: SCH09822.1

9. L-Histidinol:NAD+ oxidoreductase, EC 1.1.1.23
   NAD + L-Histidinol <=> L-Histidinal + NADH + H+  (cytosol)
   Genes: SCH20665.1

10. L-Histidinal:NAD+ oxidoreductase, EC 1.1.1.23
   H2O + NAD + L-Histidinal => NADH + 2 H+ + L-Histidine  (cytosol)
   Genes: SCH20665.1

11. Imidazole acetaldehyde:NAD+ oxidoreductase, EC 1.2.1.3
   Imidazole acetaldehyde + H2O + NAD => 4-Imidazoleacetate + NADH + 2 H+  (cytosol)
   Genes: SCH92815.1

Genes: SCH49304.1, SCH20607.1, SCH20631.1, SCH09822.1, SCH20665.1, SCH20721.1, SCH65433.1, SCH39119.1, SCH39147.1, SCH92815.1, SCH20700.1

Subsystem: Histidine metabolism